Organism: Escherichia coli DH1
Category: Metabolite Pathway / Metabolic
Propagated by homology from SMP0001017

## Description
Phospholipids are membrane components in E. coli. The major phospholipids of E. coli are phosphatidylethanolamine, phosphatidylglycerol, and cardiolipin. All phospholipids contain sn-glycerol-3-phosphate esterified with fatty acids at the sn-1 and sn-2 positions. The reaction starts from a glycerone phosphate (dihydroxyacetone phosphate) produced in glycolysis. The glycerone phosphate is transformed into an sn-glycerol 3-phosphate (glycerol 3 phosphate) by NADPH-driven glycerol-3-phosphate dehydrogenase. sn-Glycerol 3-phosphate is transformed to a 1-acyl-sn-glycerol 3-phosphate (lysophosphatidic acid). This can be achieved by an sn-glycerol-3-phosphate acyltransferase that interacts either with a long-chain acyl-CoA or with an acyl-[acp]. The 1-acyl-sn-glycerol 3-phosphate is transformed into a 1,2-diacyl-sn-glycerol 3-phosphate (phosphatidic acid) through a 1-acylglycerol-3-phosphate O-acyltransferase. This compound is then converted into a CPD-diacylglycerol through a CTP phosphatidate cytididyltransferase. CPD-diacylglycerol can be transformed either into an L-1-phosphatidylserine or an L-1-phosphatidylglycerol-phosphate through a phosphatidylserine synthase or a phosphatidylglycerophosphate synthase, respectively. The L-1-phosphatidylserine transforms into L-1-phosphatidylethanolamine through a phosphatidylserine decarboxylase. On the other hand, L-1-phosphatidylglycerol-phosphate gets transformed into an L-1-phosphatidyl-glycerol through a phosphatidylglycerophosphatase. These 2 products combine to produce a cardiolipin and an ethanolamine. The L-1 phosphatidyl-glycerol can also interact with cardiolipin synthase resulting in a glycerol and a cardiolipin.

## References
PMID 8041620, PMID 9278503, PMID 16738553

Pathway: Phospholipid Biosynthesis (SMP0454049)